Methylglyoxal Metabolism in an organism or community that the file does not name
Subsystem of SRR9274656.asm1 (Gibbons-Lab/2021_microbiome_course_data), a genome-scale metabolic model of an organism or community that the file does not name. It holds 7 reactions and 9 genes.
The model file names no subsystems; reactions are grouped by the subsystem or pathway that their identifiers have in BiGG, VMH, KEGG or MetaCyc, so a group may be only a fragment of its pathway.

1. Aminoacetone:oxygen oxidoreductase(deaminating)(flavin-containing), EC 1.4.3.21, 1.4.3.4, 1.4.3.6
   Aminoacetone + H2O + O2 → Hydrogen peroxide + Methylglyoxal + Ammonium  (cytosol)

2. Aldose reductase (methylglyoxal), EC 1.1.1.-
   H+ + Methylglyoxal + Nicotinamide adenine dinucleotide phosphate - reduced → Acetol cytosol + Nicotinamide adenine dinucleotide phosphate  (cytosol)
   Genes: k141_10_84 or k141_13_192 or k141_28_272 or k141_30_537 or k141_36_103

3. D-Lactaldehyde:NAD+ 1-oxidoreductase, EC 1.1.1.78, 1.1.1.79
   H+ + Methylglyoxal + Nicotinamide adenine dinucleotide - reduced → D-Lactaldehyde + Nicotinamide adenine dinucleotide  (cytosol)
   Genes: k141_30_537 or k141_36_103

4. Lacaldehyde reductase (R-propane-1,2-diol forming), EC 1.1.1.77
   H+ + D-Lactaldehyde + Nicotinamide adenine dinucleotide - reduced ⇌ (R)-Propane-1,2-diol + Nicotinamide adenine dinucleotide  (cytosol)
   Genes: k141_30_517 or k141_36_103

5. Lactoylglutathione lyase, EC 4.4.1.5
   Reduced glutathione + Methylglyoxal → (R)-S-Lactoylglutathione  (cytosol)
   Genes: k141_36_262

6. Hydroxyacylglutathione hydrolase, EC 3.1.2.6
   H2O + (R)-S-Lactoylglutathione → Reduced glutathione + H+ + D-Lactate  (cytosol)
   Genes: k141_10_110

7. Methylglyoxal synthase, EC 4.2.3.3
   Dihydroxyacetone phosphate → Methylglyoxal + Phosphate  (cytosol)
   Genes: k141_34_133 (can also be spontaneous)